Cardiolipin Biosynthesis CL(18:4(6Z,9Z,12Z,15Z)/22:5(4Z,7Z,10Z,13Z,16Z)/16:0/22:5(4Z,7Z,10Z,13Z,16Z)) (SMP0220465)

Organism: Homo sapiens
Category: Metabolite Pathway / Metabolic

Reactions among these elements
1. Dihydroxyacetone phosphate + NADH => Glycerol 3-phosphate + NAD; catalysed by Glycerol-3-phosphate dehydrogenase [NAD(+)], cytoplasmic (GPD1)
2. Stearidonoyl-CoA + Glycerol 3-phosphate => Coenzyme A + LysoPA(18:4(6Z,9Z,12Z,15Z)/0:0); catalysed by Glycerol-3-phosphate acyltransferase (GPAM)
3. LysoPA(18:4(6Z,9Z,12Z,15Z)/0:0) + Osbondoyl-CoA => Coenzyme A + PA(18:4(6Z,9Z,12Z,15Z)/22:5(4Z,7Z,10Z,13Z,16Z)); catalysed by 1-Acyl-sn-glycerol-3-phosphate acyltransferase epsilon

Proteins
Glycerol-3-phosphate dehydrogenase [NAD(+)], cytoplasmic (GPD1, P21695); 1-Acyl-sn-glycerol-3-phosphate acyltransferase epsilon (AGPAT5, Q9NUQ2); Phosphatidate cytidylyltransferase 2 (CDS2, O95674); CDP-diacylglycerol--glycerol-3-phosphate 3-phosphatidyltransferase, mitochondrial (PGS1, Q32NB8); Phosphatidylglycerophosphatase and protein-tyrosine phosphatase 1 (PTPMT1, Q8WUK0); Cardiolipin synthase (CRLS1, Q9UJA2); Glycerol-3-phosphate acyltransferase

Genes in the diagram
GPAM

Metabolites
CDP-DG(16:0/22:5(4Z,7Z,10Z,13Z,16Z)); Coenzyme A; Cytidine monophosphate; Cytidine triphosphate; Dihydroxyacetone phosphate; Glycerol 3-phosphate; Hydrogen Ion; LysoPA(18:4(6Z,9Z,12Z,15Z)/0:0); NAD; NADH; Osbondoyl-CoA; PA(18:4(6Z,9Z,12Z,15Z)/22:5(4Z,7Z,10Z,13Z,16Z)); PG(16:0/16:0); Phosphate; Pyrophosphate; Stearidonoyl-CoA; Water

Summary
Cardiolipin (CL) is an important component of the inner mitochondrial membrane where it constitutes about 20% of the total lipid composition. It is essential for the optimal function of numerous enzymes that are involved in mitochondrial energy metabolism (Wikipedia). Cardiolipin biosynthesis occurs mainly in the mitochondria, but there also exists an alternative synthesis route for CDP-diacylglycerol that takes place in the endoplasmic reticulum. This second route may supplement this pathway. All membrane-localized enzymes are coloured dark green in the image. First, dihydroxyacetone phosphate (or glycerone phosphate) from glycolysis is used by the cytosolic enzyme glycerol-3-phosphate dehydrogenase [NAD(+)] to synthesize sn-glycerol 3-phosphate. Second, the mitochondrial outer membrane enzyme glycerol-3-phosphate acyltransferase esterifies an acyl-group to the sn-1 position of sn-glycerol 3-phosphate to form 1-acyl-sn-glycerol 3-phosphate (lysophosphatidic acid or LPA). Third, the enzyme 1-acyl-sn-glycerol-3-phosphate acyltransferase converts LPA into phosphatidic acid (PA or 1,2-diacyl-sn-glycerol 3-phosphate) by esterifying an acyl-group to the sn-2 position of the glycerol backbone. PA is then transferred to the inner mitochondrial membrane to continue cardiolipin synthesis. Fourth, magnesium-dependent phosphatidate cytidylyltransferase catalyzes the conversion of PA into CDP-diacylglycerol. Fifth, CDP-diacylglycerol--glycerol-3-phosphate 3-phosphatidyltransferase synthesizes phosphatidylglycerophosphate (PGP). Sixth, phosphatidylglycerophosphatase and protein-tyrosine phosphatase dephosphorylates PGP to form phosphatidylglycerol (PG). Last, cardiolipin synthase catalyzes the synthesis of cardiolipin by transferring a phosphatidyl group from a second CDP-diacylglycerol to PG. It requires a divalent metal cation cofactor.

References
PMID 16678169, PMID 21173190, PMID 22409430, PMID 16460752, PMID 24549054, PMID 7772607, PMID 14702039, PMID 17974005